2702.461 (emmamglass/bacterialvaginosis_interactions): Nicotinate and nicotinamide metabolism
Organism: Gardnerella vaginalis
10 reactions and 12 genes.
The model file names no subsystems; reactions are grouped by the subsystem or pathway that their identifiers have in BiGG, VMH, KEGG or MetaCyc, so a group may be only a fragment of its pathway.
The model names genes by KEGG entries, such as bana:BARAN1_0251. These are probably homologs, not this organism's own genes.

1. Nicotinamide ribonucleotide phosphohydrolase, EC 3.1.3.5
   Nicotinamide ribonucleotide + H2O <=> Phosphate + N-Ribosylnicotinamide  (cytosol)
   Genes: bana:BARAN1_0251

2. N-ribosylnicotinamide ribohydrolase, EC 3.2.2.-, 3.2.2.1
   N-Ribosylnicotinamide + H2O => Nicotinamide + beta-D-Ribofuranose + H+  (cytosol)
   Genes: gva:HMPREF0424_1044 or gva:HMPREF0424_0319 or gva:HMPREF0424_0577

3. Nicotinamidase, EC 3.5.1.19, 3.5.1.4
   H2O + Nicotinamide <=> NH3 + Niacin  (cytosol)
   Genes: tch:CHITON_0757

4. Nicotinate Phosphoribosyltransferase, EC 2.4.2.11
   PPi + Nicotinate ribonucleotide <=> Niacin + PRPP  (cytosol)
   Genes: aaxa:NCTC10138_01451 or gva:HMPREF0424_0330

5. Rxnbwi-19.X, EC 2.7.1.23
   ATP + NAD <=> NADP + ADP + H+  (cytosol)
   Genes: gva:HMPREF0424_0680

6. Atp:Nicotinamide-Nucleotide Adenylyltransferase, Nucleus, EC 2.7.7.1, 2.7.7.18
   ATP + Nicotinamide ribonucleotide <=> NAD + PPi  (cytosol)
   Genes: mul:MUL_3692 or gva:HMPREF0424_1016

7. Nicotinamide-D-ribonucleotide amidohydrolase, EC 3.5.1.42
   H2O + Nicotinamide ribonucleotide <=> NH3 + Nicotinate ribonucleotide  (cytosol)
   Genes: gva:HMPREF0424_1022

8. Nicotinate D-ribonucleotide phosphohydrolase, EC 3.1.3.5
   Nicotinate ribonucleotide + H2O => Nicotinate D-ribonucleoside + Phosphate  (cytosol)
   Genes: bana:BARAN1_0251

9. Atp:Nicotinamide-Nucleotide Adenylyltransferase, Nucleus, EC 2.7.7.1, 2.7.7.18
   ATP + Nicotinate ribonucleotide => PPi + Deamido-NAD  (cytosol)
   Genes: mul:MUL_3692 or gva:HMPREF0424_1016

10. Nad(+) Synthase (Glutamine-Hydrolysing), EC 6.3.5.1
   Deamido-NAD + H2O + ATP + L-Glutamine => NAD + PPi + AMP + L-Glutamate + 2 H+  (cytosol)
   Genes: gva:HMPREF0424_0887